Sulfur metabolism in Moraxella catarrhalis RH4
Subsystem of 749219.3 (emmamglass/PATHGENN), a genome-scale metabolic model of Moraxella catarrhalis RH4. It holds 4 reactions and 5 genes.
The model file names no subsystems; reactions are grouped by the subsystem or pathway that their identifiers have in BiGG, VMH, KEGG or MetaCyc, so a group may be only a fragment of its pathway.
The model names genes by KEGG entries, such as svo:SVI_0091. These are probably homologs, not this organism's own genes.

reaction | equation | compartment | EC | gene rule | PMID
rxn01416_c: thiosulfate:cyanide sulfurtranserase | HCN + H2S2O3 ⇌ Thiocyanate + Sulfite + H+ | cytosol | 2.8.1.1 | svo:SVI_0091 | -
rxn33736_c: Phosphoadenylyl-Sulfate Reductase (Thioredoxin) | 3-phosphoadenylylsulfate + trdrd ⇌ Adenosine 3-5-bisphosphate + H+ + Sulfite + trdox | cytosol | 1.8.4.8 | mct:MCR_0095 or tsl:A3L11_09775 | -
rxn07204_c: alkanesulfonate, reduced-FMN:oxygen oxidoreductase | Alkanesulfonate + O2 + FMNH2 ⇌ H2O + FMN + Sulfite + RCHO | cytosol | 1.14.14.5 | pam:PANA_1376 | -
rxn16341_c: hydrogen-sulfide:flavocytochrome c oxidoreductase | 2 Cytochrome c3+ + H2S ⇌ S + H+ + 2 Cytochrome c2+ | cytosol | 1.8.2.3 | tvi:Thivi_1726 | -